Tyrosine metabolism in an organism or community that the file does not name
Subsystem of XR_RA (itsamit/BovineGut), a genome-scale metabolic model of an organism or community that the file does not name. It holds 3 reactions and 4 genes.
The model file names no subsystems; reactions are grouped by the subsystem or pathway that their identifiers have in BiGG, VMH, KEGG or MetaCyc, so a group may be only a fragment of its pathway.

1. 3,4-Dihydroxyphenylethyleneglycol:NAD+ oxidoreductase (rxn03333_c0ra), EC 1.1.1.1
   3,4-Dihydroxyphenylethyleneglycol + NAD <-> 3,4-Dihydroxymandelaldehyde + NADH + H+  (c0ra)
   Genes: fig|6666666.1104744.peg.3680 or fig|6666666.1104744.peg.3371 or fig|6666666.1104744.peg.3437

2. L-tyrosine phenol-lyase (deaminating; pyruvate-forming) (rxn00521_c0ra), EC 4.1.99.2
   H2O + L-Tyrosine -> NH3 + Pyruvate + Phenol  (c0ra)

3. S-Adenosyl-L-methionine:tyramine N-methyltransferase (rxn01717_c0pr), EC 2.1.1.27
   Tyramine + S-Adenosyl-L-methionine <-> N-Methyltyramine + S-Adenosyl-homocysteine + H+  (c0pr)
   Genes: fig|6666666.670881.peg.1148